A KEGG organism pathway
Organism: Leclercia adecarboxylata (Prokaryotes > Bacteria > Enterobacteria > Leclercia) (part 6 of 10)
Genes are placed on KEGG's reference pathway by orthology. The organism may not use every step.

[Reaction sequence 87]
Step 1: UDP-N-acetyl-alpha-D-glucosamine <=> UDP-N-acetyl-D-mannosamine (R00420, EC 5.1.3.14). Catalysed by UDP-N-acetylglucosamine 2-epimerase (non-hydrolysing): APT61_00860.
Step 2: UDP-N-acetyl-D-mannosamine <=> UDP-N-acetyl-D-mannosaminouronate. UDP-N-acetyl-D-mannosamine + 2 NAD+ + H2O <=> UDP-N-acetyl-D-mannosaminouronate + 2 NADH + 2 H+ (R03317, EC 1.1.1.336). Catalysed by UDP-N-acetyl-D-mannosaminuronic acid dehydrogenase: wecC (APT61_00865).

[Reaction sequence 88 (genes listed for only part of it)]
Step 1: CO2 + D-Ribulose 1,5-bisphosphate <=> 3-Phospho-D-glycerate. Reaction R00024. No gene is listed for this step.
Step 2: 3-Phospho-D-glycerate <=> 3-Phospho-D-glyceroyl phosphate. Reaction R01512 (APT61_04055), as in step 7 of reaction sequence 12.
Step 3: 3-Phospho-D-glyceroyl phosphate <=> D-Glyceraldehyde 3-phosphate. Reaction R01061 (APT61_10210, APT61_13280), as in step 6 of reaction sequence 12.
Step 4: D-Glyceraldehyde 3-phosphate <=> Glycerone phosphate. Reaction R01015 (APT61_00500), as in step 5 of reaction sequence 12.
Step 5: D-Glyceraldehyde 3-phosphate + Glycerone phosphate <=> D-Fructose 1,6-bisphosphate. Reaction R01068 (APT61_04060, APT61_20745, APT61_07465), as in step 4 of reaction sequence 12.
Step 6: D-Fructose 1,6-bisphosphate <=> D-Fructose 6-phosphate. Reaction R00762 (APT61_00520, APT61_20035), as in step 8 of reaction sequence 23.
Step 7: D-Fructose 6-phosphate + D-Glyceraldehyde 3-phosphate <=> D-Erythrose 4-phosphate + D-Xylulose 5-phosphate. Reaction R01067 (APT61_04045, APT61_05190, APT61_05195, APT61_06260, APT61_16710, APT61_16715), as in step 8 of reaction sequence 6.
Step 8: D-Erythrose 4-phosphate + Glycerone phosphate <=> Sedoheptulose 1,7-bisphosphate. Sedoheptulose 1,7-bisphosphate <=> Glycerone phosphate + D-Erythrose 4-phosphate (R01829, EC 4.1.2.13). Catalysed by fructose-bisphosphate aldolase, class II: APT61_04060, APT61_20745; fructose-bisphosphate aldolase, class I: APT61_07465.
Step 9: From the product of step 7: D-Erythrose 4-phosphate + D-Fructose 6-phosphate <=> Sedoheptulose 7-phosphate + D-Glyceraldehyde 3-phosphate. Reaction R08575 (APT61_06265, APT61_19035), as in step 7 of reaction sequence 6.
Step 10: From the product of step 8: Sedoheptulose 1,7-bisphosphate <=> Sedoheptulose 7-phosphate. Reaction R01845. No gene is listed for this step.
Step 11: Sedoheptulose 7-phosphate + D-Glyceraldehyde 3-phosphate <=> D-Ribose 5-phosphate + D-Xylulose 5-phosphate. Reaction R01641 (APT61_04045, APT61_05190, APT61_05195, APT61_06260, APT61_16710, APT61_16715), as in step 6 of reaction sequence 6.
Step 12: D-Ribose 5-phosphate <=> D-Ribulose 5-phosphate. Reaction R01056 (APT61_04085), as in step 5 of reaction sequence 6.
Step 13: From the product of step 11: D-Xylulose 5-phosphate <=> D-Ribulose 5-phosphate. Reaction R01529 (APT61_01825), as in step 4 of reaction sequence 6.
Step 14: D-Ribulose 5-phosphate <=> D-Ribulose 1,5-bisphosphate. ATP + D-Ribulose 5-phosphate <=> ADP + D-Ribulose 1,5-bisphosphate (R01523, EC 2.7.1.19). Catalysed by phosphoribulokinase: APT61_01905.

[Reaction sequence 89 (genes listed for only part of it)]
Step 1: Acetyl-CoA <=> Pyruvate. Reaction R01196 (APT61_09965), as in the alternative to steps 1-3 of reaction sequence 63. Alternatively: Reaction R10866 (APT61_09965), as in the alternative to steps 1-3 of reaction sequence 63.
Step 2: Pyruvate <=> Phosphoenolpyruvate. ATP + Pyruvate + H2O <=> AMP + Phosphoenolpyruvate + Orthophosphate (R00199, EC 2.7.9.2). Catalysed by pyruvate, water dikinase: APT61_12935.
Step 3: Phosphoenolpyruvate <=> Oxaloacetate. Orthophosphate + Oxaloacetate <=> H2O + Phosphoenolpyruvate + CO2 (R00345, EC 4.1.1.31). Catalysed by phosphoenolpyruvate carboxylase: APT61_00665.
Step 4: Oxaloacetate <=> (S)-Malate. Reaction R00342 (APT61_02480), as in step 10 of reaction sequence 4.
Step 5: (S)-Malate <=> Fumarate. Reaction R01082 (APT61_12850, APT61_12190, fumC), as in step 9 of reaction sequence 4.
Step 6: Fumarate <=> Succinate. Reaction R02164 (sdhA, sdhB, sdhC, sdhD, APT61_20425, APT61_20430, APT61_20435, APT61_20440), as in step 8 of reaction sequence 4.
Step 7: Succinate <=> Succinyl-CoA. Reaction R00405 (APT61_16090, sucC), as in step 7 of reaction sequence 4.
Step 8: Succinyl-CoA <=> 2-Oxoglutarate. Reaction R01197. No gene is listed for this step.
Step 9: 2-Oxoglutarate <=> Isocitrate. Reaction R00267 (APT61_13780), as in step 3 of reaction sequence 4.
Step 10: Isocitrate <=> cis-Aconitate. Reaction R01900 (APT61_09565, APT61_18465), as in step 2 of reaction sequence 4.
Step 11: cis-Aconitate <=> Citrate. Reaction R01325 (APT61_09565, APT61_18465), as in step 2 of reaction sequence 4.
Step 12: Citrate <=> (3S)-Citryl-CoA. Reaction R01322. No gene is listed for this step.
Step 13: (3S)-Citryl-CoA <=> Oxaloacetate + Acetyl-CoA. Reaction R00354. No gene is listed for this step.

[Reaction sequence 90 (genes listed for only part of it)]
Step 1: Oxaloacetate + Propanoyl-CoA <=> 2-Methylcitrate. Reaction R00931. No gene is listed for this step.
Step 2: 2-Methylcitrate <=> 2-Methyl-trans-aconitate. Reaction R11263. No gene is listed for this step.
Step 3: 2-Methyl-trans-aconitate <=> (Z)-But-2-ene-1,2,3-tricarboxylate. Reaction R11264. No gene is listed for this step.
Step 4: (Z)-But-2-ene-1,2,3-tricarboxylate <=> (2S,3R)-3-Hydroxybutane-1,2,3-tricarboxylate. (2S,3R)-3-Hydroxybutane-1,2,3-tricarboxylate <=> (Z)-But-2-ene-1,2,3-tricarboxylate + H2O (R04425, EC 4.2.1.99). Catalysed by aconitate hydratase 2 / 2-methylisocitrate dehydratase: APT61_18465; aconitate hydratase A / 2-methylisocitrate dehydratase: APT61_09565.
Step 5: (2S,3R)-3-Hydroxybutane-1,2,3-tricarboxylate <=> Succinate. (2S,3R)-3-Hydroxybutane-1,2,3-tricarboxylate <=> Pyruvate + Succinate (R00409, EC 4.1.3.30). Catalysed by isocitrate/methylisocitrate lyase: APT61_21070.
Step 6: Succinate <=> Fumarate. Reaction R02164 (sdhA, sdhB, sdhC, sdhD, APT61_20425, APT61_20430, APT61_20435, APT61_20440), as in step 8 of reaction sequence 4.
Step 7: Fumarate <=> (S)-Malate. Reaction R01082 (APT61_12850, APT61_12190, fumC), as in step 9 of reaction sequence 4.
Step 8: (S)-Malate <=> Oxaloacetate. Reaction R00342 (APT61_02480), as in step 10 of reaction sequence 4. Alternatively: Reaction R00361 (APT61_07055), as in step 10 of reaction sequence 4.

[Reaction sequence 91 (genes listed for only part of it)]
Step 1: L-Glutamate <=> 4-Aminobutanoate. Reaction R00261. No gene is listed for this step.
Step 2: 4-Aminobutanoate <=> Succinate semialdehyde. 4-Aminobutanoate + 2-Oxoglutarate <=> Succinate semialdehyde + L-Glutamate (R01648, EC 2.6.1.19). Catalysed by 4-aminobutyrate aminotransferase / (S)-3-amino-2-methylpropionate transaminase / 5-aminovalerate transaminase: APT61_19770.
Step 3: Succinate semialdehyde <=> Succinate. Succinate semialdehyde + NAD+ + H2O <=> Succinate + NADH + H+ (R00713, EC 1.2.1.16, 1.2.1.24). Catalysed by succinate-semialdehyde dehydrogenase / glutarate-semialdehyde dehydrogenase: gabD, APT61_19515; succinate-semialdehyde dehydrogenase: APT61_11480. Alternatively: Succinate semialdehyde + NADP+ + H2O <=> Succinate + NADPH + H+ (R00714, EC 1.2.1.16, 1.2.1.79). Catalysed by succinate-semialdehyde dehydrogenase / glutarate-semialdehyde dehydrogenase: gabD, APT61_19515; succinate-semialdehyde dehydrogenase: APT61_11480.

[Reaction sequence 92 (genes listed for only part of it)]
Step 1: Tetrahydrofolate <=> 5,10-Methylenetetrahydrofolate. 5,10-Methylenetetrahydrofolate + Glycine + H2O <=> Tetrahydrofolate + L-Serine (R00945, EC 2.1.2.1). Catalysed by glycine hydroxymethyltransferase: APT61_05880.
Step 2: 5,10-Methylenetetrahydrofolate <=> 5,10-Methenyltetrahydrofolate. 5,10-Methylenetetrahydrofolate + NADP+ <=> 5,10-Methenyltetrahydrofolate + NADPH (R01220, EC 1.5.1.5). Catalysed by methylenetetrahydrofolate dehydrogenase (NADP+) / methenyltetrahydrofolate cyclohydrolase: APT61_16950.
Step 3: 5,10-Methenyltetrahydrofolate <=> 10-Formyltetrahydrofolate. 5,10-Methenyltetrahydrofolate + H2O <=> 10-Formyltetrahydrofolate + H+ (R01655, EC 3.5.4.9). Catalysed by methylenetetrahydrofolate dehydrogenase (NADP+) / methenyltetrahydrofolate cyclohydrolase: APT61_16950.
Step 4: 10-Formyltetrahydrofolate <=> Tetrahydrofolate. Reaction R00943. No gene is listed for this step.

[Reaction sequence 93 (genes listed for only part of it)]
Step 1: Pyruvate <=> (R)-2-Methylmalate. Reaction R07399. No gene is listed for this step.
Step 2: (R)-2-Methylmalate <=> 2-Methylmaleate. (R)-2-Methylmalate <=> 2-Methylmaleate + H2O (R03896, EC 4.2.1.35). Catalysed by 3-isopropylmalate/(R)-2-methylmalate dehydratase large subunit: APT61_18690; 3-isopropylmalate/(R)-2-methylmalate dehydratase small subunit: leuD.
Step 3: 2-Methylmaleate <=> D-erythro-3-Methylmalate. 2-Methylmaleate + H2O <=> D-erythro-3-Methylmalate (R03898, EC 4.2.1.35). Catalysed by 3-isopropylmalate/(R)-2-methylmalate dehydratase large subunit: APT61_18690; 3-isopropylmalate/(R)-2-methylmalate dehydratase small subunit: leuD.
Step 4: D-erythro-3-Methylmalate <=> 2-Oxobutanoate. 2-Oxobutanoate + CO2 + NADH + H+ <=> D-erythro-3-Methylmalate + NAD+ (R00994, EC 1.1.1.85). Catalysed by 3-isopropylmalate dehydrogenase: APT61_18685.

[Reaction sequence 94 (genes listed for only part of it)]
Step 1: L-Methionine <=> S-Adenosyl-L-methionine. Reaction R00177 (APT61_04025), as in step 1 of reaction sequence 8.
Step 2: S-Adenosyl-L-methionine <=> S-Adenosyl-L-homocysteine. Reaction R10404. No gene is listed for this step.
Step 3: S-Adenosyl-L-homocysteine <=> S-Ribosyl-L-homocysteine. S-Adenosyl-L-homocysteine + H2O <=> S-Ribosyl-L-homocysteine + Adenine (R00194, EC 3.2.2.9). Catalysed by adenosylhomocysteine nucleosidase: APT61_18300.
Step 4: S-Ribosyl-L-homocysteine <=> L-Homocysteine. S-Ribosyl-L-homocysteine <=> (S)-4,5-Dihydroxypentane-2,3-dione + L-Homocysteine (R01291, EC 4.4.1.21). Catalysed by S-ribosylhomocysteine lyase: APT61_04915.
Step 5: L-Homocysteine <=> L-Cystathionine. Reaction R10305. No gene is listed for this step.
Step 6: L-Cystathionine <=> L-Cysteine. Reaction R01001. No gene is listed for this step.

[Reaction sequence 95 (genes listed for only part of it)]
Step 1: GMP <=> Guanosine. GMP + H2O <=> Guanosine + Orthophosphate (R01227, EC 3.1.3.5, 3.1.3.-). Catalysed by 5'-nucleotidase: APT61_16280; 5'/3'-nucleotidase: surE; 5'-nucleotidase / UDP-sugar diphosphatase: ushA; GMP/IMP 5'-nucleotidase: APT61_01760.
Step 2: Guanosine <=> Guanine. Guanosine + Orthophosphate <=> Guanine + alpha-D-Ribose 1-phosphate (R02147, EC 2.4.2.1). Catalysed by purine-nucleoside phosphorylase: deoD; purine-nucleoside/S-methyl-5'-thioadenosine phosphorylase / adenosine deaminase: APT61_05665; purine/pyrimidine-nucleoside phosphorylase: APT61_17540.
Step 3: Guanine <=> Xanthine. Reaction R01676. No gene is listed for this step.
Step 4: Xanthine <=> Urate. Reaction R02103 (APT61_17855, APT61_17850, APT61_17845), as in step 7 of reaction sequence 37.

[Reaction sequence 96 (genes listed for only part of it)]
Step 1: Sedoheptulose 7-phosphate <=> D-glycero-alpha-D-manno-Heptose 7-phosphate (R09769, EC 5.3.1.28). Catalysed by D-sedoheptulose 7-phosphate isomerase: gmhA.
Step 2: D-glycero-alpha-D-manno-Heptose 7-phosphate <=> D-glycero-alpha-D-manno-Heptose 1,7-bisphosphate. Reaction R09770. No gene is listed for this step.
Step 3: D-glycero-alpha-D-manno-Heptose 1,7-bisphosphate <=> D-glycero-alpha-D-manno-Heptose 1-phosphate. D-glycero-alpha-D-manno-Heptose 1,7-bisphosphate + H2O <=> D-glycero-alpha-D-manno-Heptose 1-phosphate + Orthophosphate (R09771, EC 3.1.3.83). Catalysed by D-glycero-D-manno-heptose 1,7-bisphosphate phosphatase: APT61_18105.
Step 4: D-glycero-alpha-D-manno-Heptose 1-phosphate <=> GDP-D-glycero-alpha-D-manno-heptose. Reaction R09772. No gene is listed for this step.

[Reaction sequence 97 (genes listed for only part of it)]
Step 1: Lycopene <=> delta-Carotene. Reaction R06963. No gene is listed for this step.
Step 2: delta-Carotene <=> alpha-Carotene (R06962, EC 5.5.1.19). Catalysed by lycopene beta-cyclase: APT61_15380.
Step 3: alpha-Carotene <=> Zeinoxanthin. alpha-Carotene + 2 Reduced ferredoxin + H+ + Oxygen <=> Zeinoxanthin + 2 Oxidized ferredoxin + H2O (R07530, EC 1.14.15.24). Catalysed by beta-carotene 3-hydroxylase: APT61_15365.
Step 4: Zeinoxanthin <=> Lutein. Reaction R07531. No gene is listed for this step.

[Further reactions]
- 3-Hydroxypropionyl-CoA <=> Propenoyl-CoA. 3-Hydroxypropionyl-CoA <=> Propenoyl-CoA + H2O (R03045, EC 4.2.1.17). Catalysed by enoyl-CoA hydratase: APT61_10050; 3-hydroxyacyl-CoA dehydrogenase / enoyl-CoA hydratase / 3-hydroxybutyryl-CoA epimerase: fadJ; 3-hydroxyacyl-CoA dehydrogenase / enoyl-CoA hydratase / 3-hydroxybutyryl-CoA epimerase / enoyl-CoA isomerase: fadB.
- Propenoyl-CoA <=> Propanoyl-CoA. Propanoyl-CoA + NADP+ <=> Propenoyl-CoA + NADPH + H+ (R00919, EC 1.3.1.-). Catalysed by acrylyl-CoA reductase (NADPH): APT61_02395.
- 2-Hydroxymuconate <=> gamma-Oxalocrotonate (R03966, EC 5.3.2.6). Catalysed by 4-oxalocrotonate tautomerase: APT61_10870.
- Acetaldehyde <=> Acetyl-CoA. Acetaldehyde + CoA + NAD+ <=> Acetyl-CoA + NADH + H+ (R00228, EC 1.2.1.10). Catalysed by acetaldehyde dehydrogenase / alcohol dehydrogenase: APT61_09390.
- 2-Hydroxy-5-methyl-cis,cis-muconate <=> 2-Oxo-5-methyl-cis-muconate (R05389, EC 5.3.2.6). Catalysed by 4-oxalocrotonate tautomerase: APT61_10870.
- 3-Oxo-OPC8-CoA <=> OPC6-CoA. OPC6-CoA + Acetyl-CoA <=> CoA + 3-Oxo-OPC8-CoA (R07891, EC 2.3.1.16). Catalysed by acetyl-CoA acyltransferase: fadA, fadI.
- 3-Oxo-OPC6-CoA <=> OPC4-CoA. OPC4-CoA + Acetyl-CoA <=> CoA + 3-Oxo-OPC6-CoA (R07895, EC 2.3.1.16). Catalysed by acetyl-CoA acyltransferase: fadA, fadI.
- 3-Oxo-OPC4-CoA <=> (+)-7-Isojasmonic acid CoA. (+)-7-Isojasmonic acid CoA + Acetyl-CoA <=> CoA + 3-Oxo-OPC4-CoA (R07899, EC 2.3.1.16). Catalysed by acetyl-CoA acyltransferase: fadA, fadI.
- 2-Oxoglutarate <=> L-Glutamate. L-Glutamate + NADP+ + H2O <=> 2-Oxoglutarate + Ammonia + NADPH + H+ (R00248, EC 1.4.1.13, 1.4.1.4). Catalysed by glutamate dehydrogenase (NADP+): APT61_13235; glutamate synthase (NADPH) large chain: gltB (APT61_02545); glutamate synthase (NADPH) small chain: APT61_02540.
- trans-Anhydromevalonate 5-phosphate <=> Isopentenyl phosphate. trans-Anhydromevalonate 5-phosphate <=> Isopentenyl phosphate + CO2 (R12895, EC 4.1.1.126). Catalysed by flavin prenyltransferase: APT61_06720, APT61_17835.
- (5S,6S)-6-Amino-5-hydroxycyclohexa-1,3-diene-1-carboxylate <=> (1R,6S)-6-Amino-5-oxocyclohex-2-ene-1-carboxylate (R09707, EC 5.3.3.17). Catalysed by trans-2,3-dihydro-3-hydroxyanthranilate isomerase: APT61_10450.
- L-Lysine <=> D-Lysine (R00460, EC 5.1.1.10). Catalysed by amino-acid racemase: APT61_04345.
- L-2-Aminoadipate <=> 2-Oxoadipate. L-2-Aminoadipate + 2-Oxoglutarate <=> 2-Oxoadipate + L-Glutamate (R01939, EC 2.6.1.39). Catalysed by 2-aminoadipate transaminase: APT61_11330.
- 2-Oxoadipate <=> (R)-2-Hydroxyglutarate. 2-Oxoadipate + Oxygen <=> (R)-2-Hydroxyglutarate + CO2 (R13011, EC 1.13.11.93). Catalysed by 2-oxoadipate dioxygenase/decarboxylase: APT61_10525.
- (R)-2-Hydroxyglutarate <=> 2-Oxoglutarate (R13036, EC 1.1.-.-). Catalysed by (R)-2-hydroxyglutarate dehydrogenase: APT61_12920.
- Hydroxypyruvate <=> D-Glycerate. D-Glycerate + NAD+ <=> Hydroxypyruvate + NADH + H+ (R01388, EC 1.1.1.81). Catalysed by glyoxylate/hydroxypyruvate/2-ketogluconate reductase: APT61_21355; glyoxylate/hydroxypyruvate reductase: ghrA (APT61_14270).
- D-Glycerate <=> 2-Phospho-D-glycerate. D-Glycerate + ATP <=> 2-Phospho-D-glycerate + ADP (R08572, EC 2.7.1.165). Catalysed by glycerate 2-kinase: APT61_02945, APT61_04605.
- 2-Phosphoglycolate <=> Glycolate. 2-Phosphoglycolate + H2O <=> Glycolate + Orthophosphate (R01334, EC 3.1.3.18). Catalysed by phosphoglycolate phosphatase: APT61_01830.
- Glyoxylate + L-Glutamate <=> 2-Oxoglutarate + Glycine. Glycine + 2-Oxoglutarate <=> Glyoxylate + L-Glutamate (R00372, EC 2.6.1.-). Catalysed by 2-aminoadipate transaminase: APT61_11330.
- Glyoxylate <=> Glycine. L-Alanine + Glyoxylate <=> Pyruvate + Glycine (R00369, EC 2.6.1.-). Catalysed by 2-aminoadipate transaminase: APT61_11330.
- Hydroxypyruvate <=> D-Glycerate. D-Glycerate + NADP+ <=> Hydroxypyruvate + NADPH + H+ (R01392, EC 1.1.1.79, 1.1.1.81). Catalysed by glyoxylate/hydroxypyruvate/2-ketogluconate reductase: APT61_21355; glyoxylate/hydroxypyruvate reductase: ghrA.
- Uridine <=> alpha-D-Ribose 1-phosphate. Uridine + Orthophosphate <=> Uracil + alpha-D-Ribose 1-phosphate (R01876, EC 2.4.2.2, 2.4.2.3). Catalysed by uridine phosphorylase: APT61_01060; purine/pyrimidine-nucleoside phosphorylase: APT61_17540.
- D-Xylulose <=> D-Xylulose 5-phosphate. ATP + D-Xylulose <=> ADP + D-Xylulose 5-phosphate (R01639, EC 2.7.1.17). Catalysed by xylulokinase: APT61_07500, APT61_21400.
- Cob(II)yrinate a,c diamide <=> Adenosyl cobyrinate a,c diamide. 2 ATP + 2 Cob(II)yrinate a,c diamide + [Reduced NADPH---hemoprotein reductase] <=> 2 Triphosphate + 2 Adenosyl cobyrinate a,c diamide + [Oxidized NADPH---hemoprotein reductase] (R12184, EC 2.5.1.17). Catalysed by cob(I)alamin adenosyltransferase: APT61_09535.
- Coproporphyrin III <=> Fe-coproporphyrin III. Fe-coproporphyrin III + 2 H+ <=> Coproporphyrin III + Fe2+ (R11329, EC 4.99.1.9). Catalysed by protoporphyrin/coproporphyrin ferrochelatase: APT61_17105.
- L-Leucine <=> 4-Methyl-2-oxopentanoate. L-Leucine + 2-Oxoglutarate <=> 4-Methyl-2-oxopentanoate + L-Glutamate (R01090, EC 2.6.1.42). Catalysed by branched-chain amino acid aminotransferase: APT61_00790.
- Oxaloacetate <=> L-Aspartate. L-Aspartate + 2-Oxoglutarate <=> Oxaloacetate + L-Glutamate (R00355, EC 2.6.1.1). Catalysed by aspartate aminotransferase: APT61_14875.
- Pyruvate <=> L-Alanine. L-Alanine + 2-Oxoglutarate <=> Pyruvate + L-Glutamate (R00258, EC 2.6.1.2). Catalysed by alanine-synthesizing transaminase: APT61_06820.
- N-Acetyl-L-citrulline <=> L-Citrulline. N-Acetyl-L-citrulline + H2O <=> Acetate + L-Citrulline (R09107, EC 3.5.1.16). Catalysed by acetylornithine deacetylase: APT61_00670.
- Anthraniloyl-CoA <=> 2-Methylquinolin-4-ol. Anthraniloyl-CoA + 2 Malonyl-CoA <=> 2-Methylquinolin-4-ol + 3 CO2 + 3 CoA (R12049, EC 2.3.1.-). Catalysed by acyl carrier protein: APT61_01395, APT61_01400, APT61_13980.
- Indoleglycerol phosphate <=> Indole. Indoleglycerol phosphate <=> Indole + D-Glyceraldehyde 3-phosphate (R02340, EC 4.2.1.20). Catalysed by tryptophan synthase alpha chain: APT61_09485; tryptophan synthase beta chain: APT61_09490.
- Acetate <=> Acetyl-CoA. ATP + Acetate + CoA <=> AMP + Diphosphate + Acetyl-CoA (R00235, EC 6.2.1.1). Catalysed by acetyl-CoA synthetase: APT61_20780.
- CO2 <=> Formate. CO2 + Hydrogen <=> Formate (R12754, EC 1.17.98.5). Catalysed by formate dehydrogenase (hydrogenase) / hydrogen-dependent carbon dioxide reductase: APT61_05060, APT61_05075, APT61_05080, APT61_20760, APT61_20765.
- 5,10-Methylenetetrahydrofolate <=> 5-Methyltetrahydrofolate. 5-Methyltetrahydrofolate + NAD+ <=> 5,10-Methylenetetrahydrofolate + NADH + H+ (R07168, EC 1.5.1.54). Catalysed by methylenetetrahydrofolate reductase (NADH): metF (APT61_00610).
- Thiamin monophosphate <=> Thiamine. Thiamin monophosphate + H2O <=> Thiamine + Orthophosphate (R02135, EC 3.1.3.1, 3.1.3.100). Catalysed by alkaline phosphatase: APT61_17580; ribosome biogenesis GTPase / thiamine phosphate phosphatase: APT61_20395.
- 2-trans,6-trans-Farnesal <=> Farnesoic acid. 2-trans,6-trans-Farnesal + NAD+ + H2O <=> Farnesoic acid + NADH + H+ (R08146, EC 1.2.1.3). Catalysed by aldehyde dehydrogenase (NAD+): APT61_19590.
- 3-Ureidopropionate <=> beta-Alanine. 3-Ureidopropionate + H2O <=> beta-Alanine + CO2 + Ammonia (R00905, EC 3.5.1.6). Catalysed by beta-ureidopropionase / N-carbamoyl-L-amino-acid hydrolase: APT61_11025.
- (R)-3-Ureidoisobutyrate <=> (R)-3-Amino-2-methylpropanoate. (R)-3-Ureidoisobutyrate + H2O <=> (R)-3-Amino-2-methylpropanoate + CO2 + Ammonia (R04666, EC 3.5.1.6). Catalysed by beta-ureidopropionase / N-carbamoyl-L-amino-acid hydrolase: APT61_11025.
- 5-Hydroxyisourate <=> 5-Hydroxy-2-oxo-4-ureido-2,5-dihydro-1H-imidazole-5-carboxylate. 5-Hydroxyisourate + H2O <=> 5-Hydroxy-2-oxo-4-ureido-2,5-dihydro-1H-imidazole-5-carboxylate (R06601, EC 3.5.2.17). Catalysed by 5-hydroxyisourate hydrolase: APT61_21840.
- L-Threonine <=> 2-Oxobutanoate. L-Threonine <=> 2-Oxobutanoate + Ammonia (R00996, EC 4.3.1.19). Catalysed by threonine dehydratase: APT61_00800, APT61_02970.
- (Gal)1 (GlcNAc)2 (S)1 <=> (Gal)1 (GlcNAc)1 (S)1. G13074 + H2O <=> G01391 + N-Acetyl-D-glucosamine (R07809, EC 3.2.1.52). Catalysed by hexosaminidase: APT61_19925.
- (Gal)1 (GlcNAc)2 (S)2 <=> (Gal)1 (GlcNAc)1 (S)1. G13073 + H2O <=> G01391 + N-Acetyl-D-glucosamine 6-sulfate (R07810, EC 3.2.1.52). Catalysed by hexosaminidase: APT61_19925.
- 7,8-Dihydroneopterin 3'-triphosphate <=> 6-Pyruvoyltetrahydropterin. 7,8-Dihydroneopterin 3'-triphosphate <=> 6-Pyruvoyltetrahydropterin + Triphosphate (R04286, EC 4.2.3.12). Catalysed by 6-pyruvoyltetrahydropterin/6-carboxytetrahydropterin synthase: APT61_04650.
- N-Acetyl-D-mannosamine <=> N-Acetyl-D-mannosamine 6-phosphate. ATP + N-Acetyl-D-mannosamine <=> ADP + N-Acetyl-D-mannosamine 6-phosphate (R02705, EC 2.7.1.60). Catalysed by N-acylmannosamine kinase: APT61_05460.
- Ammonia <=> L-Glutamine. ATP + L-Glutamate + Ammonia <=> ADP + Orthophosphate + L-Glutamine (R00253, EC 6.3.1.2). Catalysed by glutamine synthetase: glnA (APT61_00180).
- (2R)-3-Sulfolactate <=> 3-Sulfopyruvate. (2R)-3-Sulfolactate + NAD+ <=> 3-Sulfopyruvate + NADH + H+ (R07136, EC 1.1.1.37). Catalysed by malate dehydrogenase: APT61_02480.
- L-Aspartate 4-semialdehyde <=> L-2,4-Diaminobutanoate. L-Glutamate + L-Aspartate 4-semialdehyde <=> 2-Oxoglutarate + L-2,4-Diaminobutanoate (R06977, EC 2.6.1.76). Catalysed by diaminobutyrate-2-oxoglutarate transaminase: APT61_07445.
- O-Phospho-L-homoserine <=> L-Threonine. O-Phospho-L-homoserine + H2O <=> L-Threonine + Orthophosphate (R01466, EC 4.2.3.1). Catalysed by threonine synthase: APT61_19055.
- Reduced FMN <=> FMN. Reduced FMN + NAD+ <=> FMN + NADH + H+ (R05705, EC 1.5.1.36, 1.5.1.39, 1.5.1.41). Catalysed by flavin reductase (NADH): hpaC (APT61_19370); NAD(P)H-flavin reductase: fre (APT61_01115); FMN reductase [NAD(P)H]: APT61_15525.
- 1-Dephospho-KDO2-lipid A <=> 1-PEtN-KDO2-lipid A. Phosphatidylethanolamine + 1-Dephospho-KDO2-lipid A <=> Diacylglycerol + 1-PEtN-KDO2-lipid A (R12202, EC 2.7.8.43). Catalysed by lipid A ethanolaminephosphotransferase: APT61_12660.
- L-Serine <=> Pyruvate. L-Serine <=> Pyruvate + Ammonia (R00220, EC 4.3.1.17, 4.3.1.19). Catalysed by L-serine dehydratase: APT61_04545, APT61_08820; threonine dehydratase: APT61_00800, APT61_02970.
- 3-Aminopropanal <=> beta-Alanine. 3-Aminopropanal + NAD+ + H2O <=> beta-Alanine + NADH + H+ (R00904, EC 1.2.1.3). Catalysed by aldehyde dehydrogenase (NAD+): APT61_19590.
- 8-Amino-7-(carboxyamino)nonanoate <=> Dethiobiotin. 8-Amino-7-(carboxyamino)nonanoate + ATP <=> Dethiobiotin + ADP + Orthophosphate (R12934, EC 6.3.3.3). Catalysed by dethiobiotin synthetase: APT61_12020, bioD.
- Decaprenol phosphate + UDP-N-acetyl-D-glucosamine <=> GlcNAc-pyrophosphoryldecaprenol. UDP-N-acetyl-D-glucosamine + Decaprenol phosphate <=> UMP + GlcNAc-pyrophosphoryldecaprenol (R12075, EC 2.7.8.35). Catalysed by UDP-GlcNAc:undecaprenyl-phosphate/decaprenyl-phosphate GlcNAc-1-phosphate transferase: APT61_00850.
- S-Adenosyl-L-methionine <=> S-Adenosyl-L-homocysteine. S-Adenosyl-L-methionine + DNA cytosine <=> S-Adenosyl-L-homocysteine + 5-Methylcytosine in DNA (R04858, EC 2.1.1.37). Catalysed by DNA (cytosine-5)-methyltransferase 1: APT61_07995.
- 1D-myo-Inositol 3-phosphate <=> myo-Inositol. 1D-myo-Inositol 3-phosphate + H2O <=> myo-Inositol + Orthophosphate (R01187, EC 3.1.3.25). Catalysed by myo-inositol-1(or 4)-monophosphatase: APT61_05910, APT61_14640.
- Glycerone <=> Glycerone phosphate. ATP + Glycerone <=> ADP + Glycerone phosphate (R01011, EC 2.7.1.29). Catalysed by glycerone kinase: APT61_02565.
- N4-Acetylaminobutanal <=> 4-Acetamidobutanoate. N4-Acetylaminobutanal + NAD+ + H2O <=> 4-Acetamidobutanoate + NADH + H+ (R05050, EC 1.2.1.3). Catalysed by aldehyde dehydrogenase (NAD+): APT61_19590.
- gamma-Glutamyl-gamma-aminobutyraldehyde <=> 4-(L-gamma-Glutamylamino)butanoate. gamma-Glutamyl-gamma-aminobutyraldehyde + NAD+ + H2O <=> 4-(L-gamma-Glutamylamino)butanoate + NADH + H+ (R07417, EC 1.2.1.99). Catalysed by 4-(gamma-glutamylamino)butanal dehydrogenase: APT61_17805.
- gamma-Glutamyl-gamma-aminobutyraldehyde <=> 4-(L-gamma-Glutamylamino)butanoate. gamma-Glutamyl-gamma-aminobutyraldehyde + NADP+ + H2O <=> 4-(L-gamma-Glutamylamino)butanoate + NADPH + H+ (R07418, EC 1.2.1.99). Catalysed by 4-(gamma-glutamylamino)butanal dehydrogenase: APT61_17805.
- 6-Phospho-D-gluconate <=> 2-Dehydro-3-deoxy-6-phospho-D-gluconate. 6-Phospho-D-gluconate <=> 2-Dehydro-3-deoxy-6-phospho-D-gluconate + H2O (R02036, EC 4.2.1.12). Catalysed by phosphogluconate dehydratase: APT61_08625.
- (S)-Malate <=> Pyruvate + CO2. (S)-Malate + NADP+ <=> Pyruvate + CO2 + NADPH + H+ (R00216, EC 1.1.1.40). Catalysed by malate dehydrogenase (oxaloacetate-decarboxylating)(NADP+): APT61_06270.
- sn-Glycerol 3-phosphate <=> 1-Acyl-sn-glycerol 3-phosphate. sn-Glycerol 3-phosphate + Acyl-CoA <=> 1-Acyl-sn-glycerol 3-phosphate + CoA (R00851, EC 2.3.1.15). Catalysed by glycerol-3-phosphate O-acyltransferase: APT61_20955.
- 1-Acyl-sn-glycerol 3-phosphate <=> Phosphatidate. Phosphatidate + CoA <=> 1-Acyl-sn-glycerol 3-phosphate + Acyl-CoA (R02241, EC 2.3.1.51). Catalysed by 1-acyl-sn-glycerol-3-phosphate acyltransferase: APT61_03690.
- 2,5-Dioxopentanoate <=> 2-Oxoglutarate. 2,5-Dioxopentanoate + NADP+ + H2O <=> 2-Oxoglutarate + NADPH + H+ (R00264, EC 1.2.1.3). Catalysed by aldehyde dehydrogenase (NAD+): APT61_19590.
- (S)-1-Pyrroline-5-carboxylate <=> L-Proline. L-Proline + NAD+ <=> (S)-1-Pyrroline-5-carboxylate + NADH + H+ (R01248, EC 1.5.1.2). Catalysed by pyrroline-5-carboxylate reductase: APT61_17565.
- Canthaxanthin <=> Phoenicoxanthin. Canthaxanthin + 2 Reduced ferredoxin + H+ + Oxygen <=> Phoenicoxanthin + 2 Oxidized ferredoxin + H2O (R07568, EC 1.14.15.24). Catalysed by beta-carotene 3-hydroxylase: APT61_15365.
- Phoenicoxanthin <=> Astaxanthin. Phoenicoxanthin + 2 Reduced ferredoxin + H+ + Oxygen <=> Astaxanthin + 2 Oxidized ferredoxin + H2O (R07572, EC 1.14.15.24). Catalysed by beta-carotene 3-hydroxylase: APT61_15365.
- 1,6-Anhydro-N-acetyl-beta-muramate <=> N-Acetylmuramic acid 6-phosphate. ATP + 1,6-Anhydro-N-acetyl-beta-muramate + H2O <=> ADP + N-Acetylmuramic acid 6-phosphate (R12755, EC 2.7.1.170). Catalysed by anhydro-N-acetylmuramic acid kinase: anmK (APT61_12610).
- Prephenate <=> L-Arogenate. Oxaloacetate + L-Arogenate <=> L-Aspartate + Prephenate (R01731, EC 2.6.1.57). Catalysed by aromatic-amino-acid transaminase: APT61_20890.
- Pectin <=> Pectate. Pectin + n H2O <=> n Methanol + Pectate (R02362, EC 3.1.1.11). Catalysed by pectinesterase: APT61_15895.
- L-Ornithine <=> D-Ornithine (R00672, EC 5.1.1.10). Catalysed by amino-acid racemase: APT61_04345.
- L-Arogenate <=> L-Phenylalanine. L-Arogenate <=> L-Phenylalanine + H2O + CO2 (R00691, EC 4.2.1.51). Catalysed by chorismate mutase / prephenate dehydratase: pheA.
- N-Acetyl-D-glucosamine <=> N-Acetyl-D-glucosamine 6-phosphate. ATP + N-Acetyl-D-glucosamine <=> ADP + N-Acetyl-D-glucosamine 6-phosphate (R01201, EC 2.7.1.59). Catalysed by N-acetylglucosamine kinase: APT61_13855.
- L-Ornithine <=> Putrescine. L-Ornithine <=> Putrescine + CO2 (R00670, EC 4.1.1.17). Catalysed by ornithine decarboxylase: APT61_03910.
- Betaine aldehyde <=> Betaine. Betaine aldehyde + NAD+ + H2O <=> Betaine + NADH + 2 H+ (R02565, EC 1.2.1.8). Catalysed by betaine-aldehyde dehydrogenase: APT61_18770.
- Betaine aldehyde <=> Betaine. Betaine aldehyde + NADP+ + H2O <=> Betaine + NADPH + 2 H+ (R02566, EC 1.2.1.8). Catalysed by betaine-aldehyde dehydrogenase: APT61_18770.
- Nitrate <=> Nitrite. Nitrate + Hydroquinone <=> Nitrite + Quinone + H2O (R09497, EC 1.7.5.1). Catalysed by nitrate reductase / nitrite oxidoreductase, alpha subunit: narZ; nitrate reductase / nitrite oxidoreductase, beta subunit: narH; nitrate reductase gamma subunit: narI.

This pathway is Metabolic pathways - Leclercia adecarboxylata.
KEGG pathway lax01100
